# Pyruvate metabolism - Escherichia coli O18:K1:H7 IHE3034 (ExPEC)
KEGG pathway eih00620
Organism: Escherichia coli O18:K1:H7 IHE3034 (ExPEC) (Prokaryotes > Bacteria > Enterobacteria > Escherichia)
Projected from a reference pathway through KEGG orthologs, so not all of it need apply to this organism.
Class: Metabolism > Carbohydrate metabolism

Pyruvate oxidation, pyruvate => acetyl-CoA (module M00307, complete in this genome):
(1) Pyruvate + Thiamin diphosphate => 2-(alpha-Hydroxyethyl)thiamine diphosphate. Pyruvate + Thiamin diphosphate <=> 2-(alpha-Hydroxyethyl)thiamine diphosphate + CO2 (R00014, EC 1.2.4.1). Catalysed by pyruvate dehydrogenase E1 component: aceE (ECOK1_0116).
(2) 2-(alpha-Hydroxyethyl)thiamine diphosphate + Enzyme N6-(lipoyl)lysine <=> [Dihydrolipoyllysine-residue acetyltransferase] S-acetyldihydrolipoyllysine + Thiamin diphosphate (R03270, EC 1.2.4.1). Catalysed by pyruvate dehydrogenase E1 component: aceE.
(3) [Dihydrolipoyllysine-residue acetyltransferase] S-acetyldihydrolipoyllysine <=> Acetyl-CoA + Enzyme N6-(dihydrolipoyl)lysine. Acetyl-CoA + Enzyme N6-(dihydrolipoyl)lysine <=> CoA + [Dihydrolipoyllysine-residue acetyltransferase] S-acetyldihydrolipoyllysine (R02569, EC 2.3.1.12). Catalysed by pyruvate dehydrogenase E2 component (dihydrolipoyllysine-residue acetyltransferase): aceF (ECOK1_0117).
  Alternative to steps 1-3: Pyruvate => Acetyl-CoA. Pyruvate + CoA + NAD+ <=> Acetyl-CoA + CO2 + NADH + H+ (R00209, EC 1.2.1.104). Catalysed by pyruvate dehydrogenase E1 component: aceE; dihydrolipoyl dehydrogenase: lpdA (ECOK1_0118), lpdA (ECOK1_4549); pyruvate dehydrogenase E2 component (dihydrolipoyllysine-residue acetyltransferase): aceF. Alternatively: 2 Reduced ferredoxin + Acetyl-CoA + CO2 + 2 H+ <=> 2 Oxidized ferredoxin + Pyruvate + CoA (R01196, EC 1.2.7.1). Catalysed by pyruvate-ferredoxin/flavodoxin oxidoreductase: ydbK (ECOK1_1563). Alternatively: Pyruvate + CoA + Oxidized flavodoxin <=> Acetyl-CoA + CO2 + Reduced flavodoxin (R10866, EC 1.2.8.1). Catalysed by pyruvate-ferredoxin/flavodoxin oxidoreductase: ydbK.
(4) Enzyme N6-(dihydrolipoyl)lysine <=> Enzyme N6-(lipoyl)lysine. Enzyme N6-(dihydrolipoyl)lysine + NAD+ <=> Enzyme N6-(lipoyl)lysine + NADH + H+ (R07618, EC 1.8.1.4). Catalysed by dihydrolipoyl dehydrogenase: lpdA.

Phosphate acetyltransferase-acetate kinase pathway, acetyl-CoA => acetate (module M00579, complete in this genome):
(1) Acetyl-CoA <=> Acetyl phosphate. Acetyl-CoA + Orthophosphate <=> CoA + Acetyl phosphate (R00230, EC 2.3.1.8). Catalysed by phosphotransacetylase: pta (ECOK1_2764); phosphate acetyltransferase: pta (ECOK1_2530).
(2) Acetyl phosphate <=> Acetate. ATP + Acetate <=> ADP + Acetyl phosphate (R00315, EC 2.7.2.1). Catalysed by acetate kinase: ackA (ECOK1_2529).

CAM (Crassulacean acid metabolism), dark (module M00168, complete in this genome):
(1) Phosphoenolpyruvate + CO2 => Oxaloacetate. Orthophosphate + Oxaloacetate <=> H2O + Phosphoenolpyruvate + CO2 (R00345, EC 4.1.1.31). Catalysed by phosphoenolpyruvate carboxylase: ppc (ECOK1_4428).
(2) Oxaloacetate <=> (S)-Malate. (S)-Malate + NAD+ <=> Oxaloacetate + NADH + H+ (R00342, EC 1.1.1.37). Catalysed by malate dehydrogenase: mdh (ECOK1_3649).

Further reactions:
  (S)-Malate <=> Pyruvate + CO2. (S)-Malate + NADP+ <=> Pyruvate + CO2 + NADPH + H+ (R00216, EC 1.1.1.40). Catalysed by malate dehydrogenase (oxaloacetate-decarboxylating)(NADP+): maeB (ECOK1_2769).
  Pyruvate <=> Phosphoenolpyruvate. ATP + Pyruvate + H2O <=> AMP + Phosphoenolpyruvate + Orthophosphate (R00199, EC 2.7.9.2). Catalysed by pyruvate, water dikinase: ppsA (ECOK1_1822).
  Phosphoenolpyruvate => Pyruvate. ATP + Pyruvate <=> ADP + Phosphoenolpyruvate (R00200, EC 2.7.1.40). Catalysed by pyruvate kinase: pykF (ECOK1_1796), pykA (ECOK1_1973).
  Acetyl phosphate => Acetate. Acetyl phosphate + H2O <=> Acetate + Orthophosphate (R00317, EC 3.6.1.7). Catalysed by acylphosphatase: ECOK1_1030.
  Acetyl-CoA + Formate <=> Pyruvate. Acetyl-CoA + Formate <=> CoA + Pyruvate (R00212, EC 2.3.1.54). Catalysed by formate C-acetyltransferase: pflB (ECOK1_0970), pflB (ECOK1_3541).
  Acetate <=> Acetyl adenylate. ATP + Acetate <=> Diphosphate + Acetyl adenylate (R00316, EC 6.2.1.1). Catalysed by acetyl-CoA synthetase: acsA (ECOK1_4574).
  Acetyl adenylate <=> Acetyl-CoA. Acetyl adenylate + CoA <=> AMP + Acetyl-CoA (R00236, EC 6.2.1.1). Catalysed by acetyl-CoA synthetase: acsA.
  Acetyl-CoA => Acetoacetyl-CoA. 2 Acetyl-CoA <=> CoA + Acetoacetyl-CoA (R00238, EC 2.3.1.9). Catalysed by acetyl-CoA C-acetyltransferase: ECOK1_2459, ECOK1_3248.
  Acetyl-CoA => (S)-Malate. (S)-Malate + CoA <=> Acetyl-CoA + H2O + Glyoxylate (R00472, EC 2.3.3.9). Catalysed by malate synthase: glcB (ECOK1_3387), aceB (ECOK1_4491).
  (S)-Malate <=> Pyruvate. (S)-Malate + NAD+ <=> Pyruvate + CO2 + NADH + H+ (R00214, EC 1.1.1.38). Catalysed by malate dehydrogenase (oxaloacetate-decarboxylating): sfcA (ECOK1_1636).
  Pyruvate => Acetate. Pyruvate + Ubiquinone + H2O <=> Acetate + Ubiquinol + CO2 (R03145, EC 1.2.5.1). Catalysed by pyruvate dehydrogenase (quinone): poxB (ECOK1_0873).
  Acetyl-CoA => Malonyl-CoA. ATP + Acetyl-CoA + HCO3- <=> ADP + Orthophosphate + Malonyl-CoA (R00742, EC 6.4.1.2). Catalysed by acetyl-CoA carboxylase, biotin carboxylase subunit: accC (ECOK1_3668); acetyl-CoA carboxylase carboxyl transferase subunit alpha: accA (ECOK1_0186); acetyl-CoA carboxylase carboxyl transferase subunit beta: accD (ECOK1_2549); acetyl-CoA carboxylase biotin carboxyl carrier protein: accB (ECOK1_3667).
  Acetyl-CoA <=> Acetate. Acetyl-CoA + Propanoate <=> Acetate + Propanoyl-CoA (R00928, EC 2.8.3.1). Catalysed by propionate CoA-transferase: ECOK1_4540, ECOK1_4721.
  Acetyl-CoA => alpha-Isopropylmalate. alpha-Isopropylmalate + CoA <=> Acetyl-CoA + 3-Methyl-2-oxobutanoic acid + H2O (R01213, EC 2.3.3.13). Catalysed by 2-isopropylmalate synthase: leuA (ECOK1_0075).
  Pyruvate <=> (R)-Lactate. (R)-Lactate + Quinone <=> Pyruvate + Hydroquinone (R11591, EC 1.1.5.12). Catalysed by D-lactate dehydrogenase (quinone): dld (ECOK1_2364).
  (R)-Lactate <=> Pyruvate. (R)-Lactate + NAD+ <=> Pyruvate + NADH + H+ (R00704, EC 1.1.1.28). Catalysed by D-lactate dehydrogenase (quinone): dld; D-lactate dehydrogenase: ldhA (ECOK1_1567).
  Oxaloacetate <=> Phosphoenolpyruvate. ATP + Oxaloacetate <=> ADP + Phosphoenolpyruvate + CO2 (R00341, EC 4.1.1.49). Catalysed by phosphoenolpyruvate carboxykinase (ATP): pckA (ECOK1_3817).
  Phosphoenolpyruvate => Pyruvate. Nucleoside triphosphate + Pyruvate <=> NDP + Phosphoenolpyruvate (R02320, EC 2.7.1.40). Catalysed by pyruvate kinase: pykF, pykA.
  (S)-Malate <=> Fumarate. (S)-Malate <=> Fumarate + H2O (R01082, EC 4.2.1.2). Catalysed by fumarate hydratase D: ECOK1_1795; fumarate hydratase, class I: fumA (ECOK1_1730), fumB (ECOK1_4633); fumarate hydratase, class II: fumC (ECOK1_1728); fumarate hydratase E: mtlR (ECOK1_3317).
  Fumarate => Succinate. Quinone + Succinate <=> Hydroquinone + Fumarate (R02164, EC 1.3.5.1). Catalysed by succinate dehydrogenase flavoprotein subunit: frdA (ECOK1_4668); succinate dehydrogenase iron-sulfur subunit: frdB (ECOK1_4667); succinate dehydrogenase subunit C: frdC (ECOK1_4666); succinate dehydrogenase subunit D: frdD (ECOK1_4665).
  (S)-Malate <=> Oxaloacetate. (S)-Malate + FAD <=> Oxaloacetate + FADH2 (R01257, EC 1.1.5.4). Catalysed by malate dehydrogenase (quinone): mqo (ECOK1_2445).
  (S)-Lactate => Pyruvate. (S)-Lactate + 2 Ferricytochrome c <=> Pyruvate + 2 Ferrocytochrome c + 2 H+ (R00196, EC 1.1.2.3). Catalysed by L-lactate dehydrogenase (cytochrome): lldD (ECOK1_4049).
  (S)-Lactate <=> Pyruvate. (S)-Lactate + NAD+ <=> Pyruvate + NADH + H+ (R00703, EC 1.1.1.27). Catalysed by L-lactate dehydrogenase: ECOK1_4554.
  Ethanol <=> Acetaldehyde. Ethanol + NADP+ <=> Acetaldehyde + NADPH + H+ (R00746, EC 1.1.1.2). Catalysed by alcohol/geraniol dehydrogenase (NADP+): ECOK1_4786; alcohol dehydrogenase (NADP+): ECOK1_0323.
  Acetaldehyde <=> Acetyl-CoA. Acetaldehyde + CoA + NAD+ <=> Acetyl-CoA + NADH + H+ (R00228, EC 1.2.1.10). Catalysed by aldehyde dehydrogenase: eutE (ECOK1_2761); acetaldehyde dehydrogenase / alcohol dehydrogenase: adhE (ECOK1_1395).
  Acetaldehyde <=> Acetate. Acetaldehyde + NADP+ + H2O <=> Acetate + NADPH + H+ (R00711, EC 1.2.1.-). Catalysed by aldehyde dehydrogenase: aldB (ECOK1_4032).
  Ethanol <=> Acetaldehyde. Ethanol + NAD+ <=> Acetaldehyde + NADH + H+ (R00754, EC 1.1.1.1). Catalysed by S-(hydroxymethyl)glutathione dehydrogenase / alcohol dehydrogenase: adhC (ECOK1_0340); alcohol dehydrogenase: eutG (ECOK1_2759); acetaldehyde dehydrogenase / alcohol dehydrogenase: adhE; alcohol dehydrogenase, propanol-preferring: ECOK1_1635; alcohol dehydrogenase: adhB (ECOK1_4034).
  (R)-S-Lactoylglutathione => (R)-Lactate. (R)-S-Lactoylglutathione + H2O <=> Glutathione + (R)-Lactate (R01736, EC 3.1.2.6). Catalysed by hydroxyacylglutathione hydrolase: gloB (ECOK1_0214), ycbL (ECOK1_0994).
  (R)-Lactaldehyde <=> Methylglyoxal. (R)-Lactaldehyde + NAD+ <=> Methylglyoxal + NADH + H+ (R02527, EC 1.1.1.79). Catalysed by glyoxylate/hydroxypyruvate reductase: ECOK1_1138.
  Methylglyoxal => Pyruvate. Methylglyoxal + NAD+ + H2O <=> Pyruvate + NADH + H+ (R00203, EC 1.2.1.22). Catalysed by lactaldehyde dehydrogenase / glycolaldehyde dehydrogenase: aldA (ECOK1_1581).
  (S)-Lactaldehyde => (S)-Lactate. (S)-Lactaldehyde + NAD+ + H2O <=> (S)-Lactate + NADH + H+ (R01446, EC 1.2.1.22). Catalysed by lactaldehyde dehydrogenase / glycolaldehyde dehydrogenase: aldA.
  Methylglyoxal => (R)-Lactate. (R)-Lactate <=> Methylglyoxal + H2O (R09796, EC 4.2.1.130). Catalysed by D-lactate dehydratase / protein deglycase: hchA (ECOK1_2080).
  (R)-S-Lactoylglutathione <=> Methylglyoxal. (R)-S-Lactoylglutathione <=> Glutathione + Methylglyoxal (R02530, EC 4.4.1.5). Catalysed by lactoylglutathione lyase: gloA (ECOK1_1770).

Other genes on the map:
  tkrA (ECOK1_3999): 2-ketogluconate reductase [K00090; EC 1.1.1.79, 1.1.1.81, 1.1.1.215]

Compounds on the reference map, across all species:
Pyruvate; Acetyl-CoA; Acetate; Oxaloacetate; Succinate; Formate; Thiamin diphosphate; Phosphoenolpyruvate; Malonyl-CoA; Acetaldehyde; Fumarate; (S)-Malate; (S)-Lactate; Acetyl phosphate; (R)-Lactate; Acetoacetyl-CoA; (S)-Lactaldehyde; Ethanol; Methylglyoxal; (R)-Lactaldehyde; (R)-2-Hydroxybutane-1,2,4-tricarboxylate; (R)-2-Ethylmalate; alpha-Isopropylmalate; Acetylenedicarboxylate; (R)-S-Lactoylglutathione; 2-Hydroxyethylenedicarboxylate; 2-(alpha-Hydroxyethyl)thiamine diphosphate; Acetyl adenylate; 2-Propylmalate; Enzyme N6-(lipoyl)lysine; Enzyme N6-(dihydrolipoyl)lysine; [Dihydrolipoyllysine-residue acetyltransferase] S-acetyldihydrolipoyllysine

Modules complete in this genome:
  Phosphate acetyltransferase-acetate kinase pathway, acetyl-CoA => acetate (M00579)
  CAM (Crassulacean acid metabolism), dark (M00168)
  Pyruvate oxidation, pyruvate => acetyl-CoA (M00307)

Related pathways:
  Glycolysis / Gluconeogenesis; Citrate cycle (TCA cycle); Fatty acid biosynthesis; Alanine, aspartate and glutamate metabolism; Glycine, serine and threonine metabolism; Valine, leucine and isoleucine biosynthesis; Lysine biosynthesis; Glyoxylate and dicarboxylate metabolism; Propanoate metabolism; Butanoate metabolism; Nicotinate and nicotinamide metabolism
